31753 (SBRG/Pseudomonas_putida_GEMs): Folate Metabolism
Organism: an organism or community that the file does not name
11 reactions and 17 genes.
The model file names no subsystems; reactions are grouped by the subsystem or pathway that their identifiers have in BiGG, VMH, KEGG or MetaCyc, so a group may be only a fragment of its pathway.

1. Glycolaldehyde dehydrogenase (GCALDD), EC 1.2.1.21
   Glycolaldehyde + H2O + NAD+ => Glycolate + 2 H+ + NADH  (cytosol)
   Genes: PP_2680 or PP_0545

2. 2 amino 4 hydroxy 6 hydroxymethyldihydropteridine diphosphokinase (HPPK), EC 2.7.6.3
   2 Amino 4 hydroxy 6 hydroxymethyl 7 8 dihydropteridine + ATP => 2 Amino 4 hydroxy 6 hydroxymethyl 7 8 dihydropteridine diphosphate + AMP + H+  (cytosol)
   Genes: PP_0393 or 12633_04729
   MetaNetX MNXR100693

3. dihydropteroate synthase (FOLD3), EC 2.5.1.15
   2 Amino 4 hydroxy 6 hydroxymethyl 7 8 dihydropteridine diphosphate + 4-Aminobenzoate => Dihydropteroate + Diphosphate  (cytosol)
   Genes: PP_4717

4. 5 formethyltetrahydrofolate cyclo ligase (FTHFCL), EC 6.3.3.2
   5-Formyltetrahydrofolate + ATP => ADP + 5,10-Methenyltetrahydrofolate + Phosphate  (cytosol)
   Genes: 12633_05329

5. methenyltetrahydrofolate cyclohydrolase (MTHFC), EC 3.5.4.9
   H2O + 5,10-Methenyltetrahydrofolate <=> 10-Formyltetrahydrofolate + H+  (cytosol)
   Genes: PP_2265

6. formyltetrahydrofolate deformylase (FTHFD), EC 3.5.1.10
   10-Formyltetrahydrofolate + H2O => Formate + H+ + 5,6,7,8-Tetrahydrofolate  (cytosol)
   Genes: PP_0327 or PP_1367

7. Glycine Cleavage System (GLYCL), EC 1.4.4.2, 1.8.1.4, 2.1.2.10
   Glycine + NAD+ + 5,6,7,8-Tetrahydrofolate => CO2 + 5,10-Methylenetetrahydrofolate + NADH + Ammonium  (cytosol)
   Genes: PP_0989 and PP_0988 and PP_0986 and lpdG

8. methylenetetrahydrofolate dehydrogenase NADP (MTHFD), EC 1.5.1.5
   5,10-Methylenetetrahydrofolate + NADP+ <=> 5,10-Methenyltetrahydrofolate + NADPH  (cytosol)
   Genes: PP_2265

9. Tetrahydrofolate aminomethyltransferase (THFAT), EC 2.1.2.10
   H2O + 5,10-Methenyltetrahydrofolate => 5-Formyltetrahydrofolate + H+  (cytosol)
   Genes: PP_0671 or PP_0322

10. Aminomethyltransferase (FOMETRi), EC 2.1.2.10
   5-Formyltetrahydrofolate + H+ => H2O + 5,10-Methenyltetrahydrofolate  (cytosol)
   Genes: PP_0986 or PP_5194

11. 5 10 methylenetetrahydrofolate reductase NADH (MTHFR2), EC 1.5.1.20
   2 H+ + 5,10-Methylenetetrahydrofolate + NADH => 5-Methyltetrahydrofolate + NAD+  (cytosol)
   Genes: PP_4977

Genes: PP_4717, 12633_05329, PP_0327, PP_1367, PP_2680, PP_0545, PP_0989, PP_0988, PP_0986, lpdG, PP_0393, 12633_04729, PP_2265, PP_4977, PP_0671, PP_0322, PP_5194